One subsystem of filtered-Reactions.tbl (DriesClose/Validation-PaRMMoSaHN), a genome-scale metabolic model of an organism or community that the file does not name: 20 reactions and 5 genes.

1. ATP:NAD+ 2'-phosphotransferase, EC 2.7.1.23
   ATP + NAD -> H+ + ADP + NADP  (cytosol)
   Genes: MAHDIM_02465

2. ATP:NADH 2'-phosphotransferase, EC 2.7.1.86, 2.7.1.96
   ATP + NADH -> H+ + ADP + NADPH  (cytosol)
   Genes: MAHDIM_02465

3. quinone reductase, EC 7.1.1.2, 1.6.5.3
   H+ + NADH + Menaquinone 7 -> NAD + mql7  (cytosol)
   Genes: MAHDIM_00650 or MAHDIM_02340

4. NADH:ubiquinone oxidoreductase, EC 7.1.1.2, 1.6.5.3
   H+ + NADH + Q -> NAD + QH2  (cytosol)
   Genes: MAHDIM_02340 or MAHDIM_04855 or MAHDIM_04860

5. NADH dehydrogenase (ubiquinone-8 & 3 protons) (periplasm), EC 7.1.1.2, 1.6.5.3
   5 H+ [cytosol] + NADH [cytosol] + Ubiquinone-8 [cytosol] <-> NAD [cytosol] + 4 H+ [extracellular space] + Ubiquinol-8 [cytosol]
   Genes: MAHDIM_02340

6. dihydronicotinamide adenine dinucleotide-coenzyme Q reductase, EC 7.1.1.2, 1.6.5.3
   H+ + NADH + Ubiquinone-8 -> NAD + Ubiquinol-8  (cytosol)
   Genes: MAHDIM_02340

7. Complex I dehydrogenase, EC 7.1.1.2, 1.6.5.3
   H+ + NADH + Ubiquinone-6 -> NAD + Ubiquinol-6  (cytosol)
   Genes: MAHDIM_02340

8. NAD kinase (GTP), EC 2.7.1.23
   NAD + GTP -> H+ + NADP + GDP  (cytosol)
   Genes: MAHDIM_02465

9. NAD kinase (dATP), EC 2.7.1.23
   NAD + dATP -> H+ + NADP + dADP  (cytosol)
   Genes: MAHDIM_02465

10. NAD kinase (dGTP), EC 2.7.1.23
   NAD + dGTP -> H+ + NADP + dGDP  (cytosol)
   Genes: MAHDIM_02465

11. NAD kinase (dCTP), EC 2.7.1.23
   NAD + dCTP -> H+ + NADP + dCDP  (cytosol)
   Genes: MAHDIM_02465

12. NAD kinase (dTTP), EC 2.7.1.23
   NAD + TTP -> H+ + NADP + dTDP  (cytosol)
   Genes: MAHDIM_02465

13. NADH dehydrogenase (menaquinone-7 & 4 protons), EC 7.1.1.2, 1.6.5.3
   5 H+ [cytosol] + NADH [cytosol] + Menaquinone 7 [cytosol] -> NAD [cytosol] + 4 H+ [extracellular space] + mql7 [cytosol]
   Genes: MAHDIM_02340

14. NADH dehydrogenase (methylmenaquinone-7 & 4 protons), EC 7.1.1.2, 1.6.5.3
   5 H+ [cytosol] + NADH [cytosol] + methylmenaquinone 7 [cytosol] <-> NAD [cytosol] + 4 H+ [extracellular space] + methymenaquinol 7 [cytosol]
   Genes: MAHDIM_02340

15. NADH dehydrogenase (menaquinone-8 & 0 protons), EC 7.1.1.2, 1.6.5.3
   H+ + NADH + Menaquinone 8 -> NAD + Menaquinol 8  (cytosol)
   Genes: MAHDIM_02340

16. NADH dehydrogenase (menaquinone-8 & 3 protons) (periplasm), EC 7.1.1.2, 1.6.5.3
   NAD [cytosol] + 3 H+ [extracellular space] + Menaquinol 8 [cytosol] -> 4 H+ [cytosol] + NADH [cytosol] + Menaquinone 8 [cytosol]
   Genes: MAHDIM_02340

17. NADH dehydrogenase (menaquinone-8 & 2 protons), EC 7.1.1.2, 1.6.5.3
   3 H+ [cytosol] + NADH [cytosol] + Menaquinone 8 [cytosol] -> NAD [cytosol] + 2 H+ [extracellular space] + Menaquinol 8 [cytosol]
   Genes: MAHDIM_02340

18. NADH dehydrogenase (demethylmenaquinone-8 & 3 protons) (periplasm), EC 7.1.1.2, 1.6.5.3
   NAD [cytosol] + 3 H+ [extracellular space] + 2-Demethylmenaquinol 8 [cytosol] -> 4 H+ [cytosol] + NADH [cytosol] + 2-Demethylmenaquinone 8 [cytosol]
   Genes: MAHDIM_02340

19. quinone reductase, EC 7.1.1.2, 1.6.5.3
   H+ + NADH + 2-Demethylmenaquinone 8 -> NAD + 2-Demethylmenaquinol 8  (cytosol)
   Genes: MAHDIM_00650 or MAHDIM_02340

20. NADH dehydrogenase (demethylmenaquinone-8 & 2.8 protons), EC 7.1.1.2, 1.6.5.3
   3.8 H+ [cytosol] + NADH [cytosol] + 2-Demethylmenaquinone 8 [cytosol] -> NAD [cytosol] + 2.8 H+ [extracellular space] + 2-Demethylmenaquinol 8 [cytosol]
   Genes: MAHDIM_02340

Genes: MAHDIM_02465, MAHDIM_00650, MAHDIM_02340, MAHDIM_04855, MAHDIM_04860

Subsystem: NAD(P)/NADPH interconversion